Tyrosine metabolism in Aggregatibacter actinomycetemcomitans
Subsystem of 714.700 (emmamglass/ProbioticsAndWomensHealth), a genome-scale metabolic model of Aggregatibacter actinomycetemcomitans. It holds 5 reactions and 4 genes.
The model file names no subsystems; reactions are grouped by the subsystem or pathway that their identifiers have in BiGG, VMH, KEGG or MetaCyc, so a group may be only a fragment of its pathway.
Identifiers like aao:ANH9381_2191 are KEGG genes, often of other species, which seem to stand in for this genome's matching genes.

1. 3,4-Dihydroxyphenylglycolaldehyde Reductase (rxn38318_c), EC 1.1.1.1
   3,4-Dihydroxymandelaldehyde + NADH + H+ ⇌ 3,4-Dihydroxyphenylethyleneglycol + NAD  (cytosol)
   Genes: aao:ANH9381_2191 or aat:D11S_0807 or aao:ANH9381_0908

2. L-Tyrosine Phenol-Lyase (Deaminating; Pyruvate-Forming) (rxn00521_c), EC 4.1.99.2
   H2O + L-Tyrosine → Phenol + NH3 + Pyruvate  (cytosol)
   Genes: aao:ANH9381_0123

3. Homogentisate:oxygen 1,2-oxidoreductase (decyclizing) (rxn01825_c), EC 1.13.11.5
   O2 + Homogentisate → 4-Maleylacetoacetate + H+  (cytosol)

4. Maleylacetoacetate Isomerase (rxn32828_c), EC 5.2.1.2
   4-Maleylacetoacetate ⇌ Fumarylacetoacetate  (cytosol)

5. 4-Fumarylacetoacetate Fumarylhydrolase (rxn00993_c), EC 3.7.1.2
   Fumarylacetoacetate + H2O → H+ + Fumarate + Acetoacetate  (cytosol)

Genes: aao:ANH9381_2191, aat:D11S_0807, aao:ANH9381_0908, aao:ANH9381_0123